One subsystem of ARA (lmarmiesse/TIMViz), a genome-scale metabolic model of Arabidopsis thaliana: 6 reactions and 28 genes.

1. GALACTOKIN-RXN, EC 2.7.1.6
   α-D-galactose + ATP -> H+ + α-D-galactose 1-phosphate + ADP  (cytosol)
   Genes: GalAK [AT3G10700] or GALK [AT3G06580] or GalAK [AT3G10700] or GALK [AT3G06580] or GalAK [AT3G10700] or GALK [AT3G06580] or GalAK [AT3G10700] or GALK [AT3G06580]

2. UTPHEXPURIDYLYLTRANS-RXN, EC 2.7.7.10
   H+ + α-D-galactose 1-phosphate + UTP -> UDP-α-D-galactose + diphosphate  (cytosol)
   Genes: USP [AT5G52560] or AT5G18200 or USP [AT5G52560] or AT5G18200

3. UDPGLUCEPIM-RXN, EC 5.1.3.2
   UDP-D-glucose <-> UDP-α-D-galactose  (cytosol)
   Genes: UGE3 [AT1G63180] or UGE2 [AT4G23920] or UGE5 [AT4G10960] or UGE1 [AT1G12780] or RHD1 [AT1G64440] or UGE3 [AT1G63180] or UGE2 [AT4G23920] or UGE5 [AT4G10960] or UGE1 [AT1G12780] or RHD1 [AT1G64440] or UGE3 [AT1G63180] or UGE2 [AT4G23920] or UGE5 [AT4G10960] or UGE1 [AT1G12780] or RHD1 [AT1G64440] or UGE3 [AT1G63180] or UGE2 [AT4G23920] or UGE5 [AT4G10960] or UGE1 [AT1G12780] or RHD1 [AT1G64440] or UGE3 [AT1G63180] or UGE2 [AT4G23920] or UGE5 [AT4G10960] or UGE1 [AT1G12780] or RHD1 [AT1G64440] or UGE3 [AT1G63180] or UGE2 [AT4G23920] or UGE5 [AT4G10960] or UGE1 [AT1G12780] or RHD1 [AT1G64440]

4. Sucrose synthase, EC 2.4.1.13
   β-D-fructofuranose + UDP-D-glucose <-> H+ + UDP + sucrose  (cytosol)
   Genes: SUS4 [AT3G43190] or SUS2 [AT5G49190] or SUS3 [AT4G02280] or SUS5 [AT5G37180] or GQT-78 or GQT-1272 or SUS6 [AT1G73370] or SUS1 [AT5G20830]

5. GLUC1PURIDYLTRANS-RXN, EC 2.7.7.9
   H+ + α-D-glucose 1-phosphate + UTP <-> diphosphate + UDP-D-glucose  (cytosol)
   Genes: UGP2 [AT5G17310] or GQT-1684 or UGP1 [AT3G03250] or GlcNAc1pUT2 [AT2G35020] or USP [AT5G52560] or UGP2 [AT5G17310] or GQT-1684 or UGP1 [AT3G03250] or GlcNAc1pUT2 [AT2G35020] or USP [AT5G52560] or UGP2 [AT5G17310] or GQT-1684 or UGP1 [AT3G03250] or GlcNAc1pUT2 [AT2G35020] or USP [AT5G52560] or UGP2 [AT5G17310] or GQT-1684 or UGP1 [AT3G03250] or GlcNAc1pUT2 [AT2G35020] or USP [AT5G52560] or UGP2 [AT5G17310] or GQT-1684 or UGP1 [AT3G03250] or GlcNAc1pUT2 [AT2G35020] or USP [AT5G52560]

6. UGD-RXN, EC 1.1.1.22
   H2O + 2 NAD+ + UDP-D-glucose -> 3 H+ + UDP-D-glucuronate + 2 NADH  (cytosol)
   Genes: ADH1 [AT1G77120] or UGD2 [AT3G29360] or UGD1 [AT1G26570] or UGD3 [AT5G15490] or AT3G01010 or UDG4 [AT5G39320] or GQT-2548

Subsystem: galactose degradation III